ALANINE AND ASPARTATE METABOLISM in an organism or community that the file does not name
Subsystem of reduced_model_S16 (LewisLabUCSD/iCHO3K), a genome-scale metabolic model of an organism or community that the file does not name. It holds 9 reactions and 9 genes.

1. L-asparaginase (mitochondrial) (ASNNm), EC 3.5.1.1, 3.5.1.38, 3.5.5.4
   l-asparagine + h2o → l-aspartate(1-) + ammonium  (mitochondrion)
   Genes: Asrgl1

2. aspartate transaminase (ASPTAm), EC 2.6.1.1
   l-aspartate(1-) + 2-oxoglutarate ⇌ l-glutamate(1-) + oxaloacetate  (mitochondrion)
   Genes: Got2

3. D-aspartate oxidase, peroxisomal (DASPO1p), EC 1.4.3.1, 1.4.3.15
   d-aspartate(1-) + h2o + o2 → hydrogen peroxide + ammonium + oxaloacetate  (peroxisome)
   Genes: Ddo

4. 2-Oxoglutaramate amidohydrolase (r0085), EC 3.5.1.111, 3.5.1.3
   h2o + 2-oxoglutaramate → ammonium + 2-oxoglutarate  (cytosol)
   Genes: Nit2

5. aspartate transaminase (ASPTA), EC 2.6.1.1
   l-aspartate(1-) + 2-oxoglutarate ⇌ l-glutamate(1-) + oxaloacetate  (cytosol)
   Genes: Got1 or Got1l1

6. GAUGE-R00270
   ammonium [cytosol] + 2-oxoglutarate [cytosol] ⇌ h2o [endoplasmic reticulum] + 4-oxoglutaramate [cytosol]
   Genes: Tat or Nit2

7. alanine racemase (ALAR), EC 5.1.1.1
   l-alanine ⇌ d-alanine  (cytosol)
   Genes: Plpbp

8. L-asparaginase (ASNN), EC 3.5.1.1, 3.5.1.38, 3.5.5.4
   l-asparagine + h2o → l-aspartate(1-) + ammonium  (cytosol)
   Genes: Asrgl1

9. asparagine synthase (glutamine-hydrolysing) (ASNS1), EC 6.3.5.4
   l-aspartate(1-) + atp c10h12n5o13p3 + h2o + l-glutamine → amp c10h12n5o7p + proton + diphosphate + l-asparagine + l-glutamate(1-)  (cytosol)
   Genes: Asns

Genes: Asrgl1, Asns, Got1, Got1l1, Got2, Ddo, Tat, Nit2, Plpbp